One subsystem of ER (cumbof/muODE), a genome-scale metabolic model of an organism or community that the file does not name: 15 reactions and 3 genes.

- H2O + Acetyl-CoA + Oxaloacetate → H+ + CoA + Citrate in the cytosol. acetyl-CoA:oxaloacetate C-acetyltransferase (thioester-hydrolysing) (EC 2.3.3.3, 2.3.3.16, 2.3.3.1), encoded by CP001107_1_1743.
- Citrate ⇌ Isocitrate in the cytosol. citrate hydroxymutase (EC 4.2.1.3), encoded by CP001107_1_17.
- NADP + Isocitrate → CO2 + NADPH + 2-Oxoglutarate in the cytosol. Isocitrate:NADP+ oxidoreductase (decarboxylating) (EC 1.1.1.42), encoded by CP001107_1_1741.
- NADP + Isocitrate ⇌ H+ + NADPH + Oxalosuccinate in the cytosol. Isocitrate:NADP+ oxidoreductase (decarboxylating) (EC 1.1.1.42), encoded by CP001107_1_1741.
- H+ + Oxalosuccinate → CO2 + 2-Oxoglutarate in the cytosol. oxalosuccinate carboxy-lyase (2-oxoglutarate-forming) (EC 1.1.1.42), encoded by CP001107_1_1741.
- NADP + D-threo-Isocitric acid ⇌ H+ + NADPH + Oxalosuccinate in the cytosol. Isocitrate:NADP+ oxidoreductase (EC 1.1.1.42), encoded by CP001107_1_1741.
- NADP + D-erythro-Isocitric acid ⇌ H+ + NADPH + Oxalosuccinate in the cytosol. Isocitrate:NADP+ oxidoreductase (EC 1.1.1.42), encoded by CP001107_1_1741.
- Isocitrate ⇌ H2O + cis-Aconitate in the cytosol. isocitrate hydro-lyase (cis-aconitate-forming) (EC 4.2.1.3), encoded by CP001107_1_17.
- Citrate ⇌ H2O + cis-Aconitate in the cytosol. citrate hydro-lyase (cis-aconitate-forming) (EC 4.2.1.3), encoded by CP001107_1_17.
- D-threo-Isocitric acid ⇌ H2O + cis-Aconitate in the cytosol. isocitrate hydro-lyase (cis-aconitate-forming) (EC 4.2.1.3), encoded by CP001107_1_17.
- D-erythro-Isocitric acid ⇌ H2O + cis-Aconitate in the cytosol. isocitrate hydro-lyase (cis-aconitate-forming) (EC 4.2.1.3), encoded by CP001107_1_17.
- Citrate ⇌ D-threo-Isocitric acid in the cytosol. citrate hydroxymutase (EC 4.2.1.3), encoded by CP001107_1_17.
- NADP + D-threo-Isocitric acid → CO2 + NADPH + 2-Oxoglutarate in the cytosol. Isocitrate:NADP+ oxidoreductase (decarboxylating) (EC 1.1.1.42), encoded by CP001107_1_1741.
- Citrate ⇌ D-erythro-Isocitric acid in the cytosol. citrate hydroxymutase (EC 4.2.1.3), encoded by CP001107_1_17.
- NADP + D-erythro-Isocitric acid → CO2 + NADPH + 2-Oxoglutarate in the cytosol. Isocitrate:NADP+ oxidoreductase (decarboxylating) (EC 1.1.1.42), encoded by CP001107_1_1741.

Subsystem: partial TCA cycle (obligate autotrophs)